tRNA Charging in Escherichia coli str. K-12 substr. MG1655
Subsystem of iJO1366_curated (dandanvidi/catalytic-rates), a genome-scale metabolic model of Escherichia coli str. K-12 substr. MG1655. It holds 22 reactions and 24 genes.

reaction | equation | compartment | EC | gene rule | PMID
Alanyl-tRNA synthetase | L-Alanine + ATP + tRNA(Ala) => L-Alanyl-tRNA(Ala) + AMP + Diphosphate | cytoplasm | 6.1.1.7 | alaS | -
Arginyl-tRNA synthetase | L-Arginine + ATP + tRNA(Arg) => AMP + L-Arginyl-tRNA(Arg) + Diphosphate | cytoplasm | 6.1.1.19 | argS | -
Asparaginyl-tRNA synthetase | L-Asparagine + ATP + tRNA(Asn) => AMP + L-Asparaginyl-tRNA(Asn) + Diphosphate | cytoplasm | 6.1.1.22 | asnS | -
Aspartyl-tRNA synthetase | L-Aspartate + ATP + tRNA(Asp) => AMP + L-Aspartyl-tRNA(Asp) + Diphosphate | cytoplasm | 6.1.1.12 | aspS | -
Cysteinyl-tRNA synthetase | ATP + L-Cysteine + tRNA(Cys) => AMP + L-Cysteinyl-tRNA(Cys) + Diphosphate | cytoplasm | 6.1.1.16 | cysS | -
Glutaminyl-tRNA synthetase | ATP + L-Glutamine + tRNA(Gln) => AMP + L-Glutaminyl-tRNA(Gln) + Diphosphate | cytoplasm | 6.1.1.18 | glnS | -
Glycyl-tRNA synthetase | ATP + Glycine + tRNA(Gly) => AMP + Glycyl-tRNA(Gly) + Diphosphate | cytoplasm | 6.1.1.14 | glyS and glyQ | -
Histidyl-tRNA synthetase | ATP + L-Histidine + tRNA(His) => AMP + L-Histidyl-tRNA(His) + Diphosphate | cytoplasm | 6.1.1.21 | hisS | -
Isoleucyl-tRNA synthetase | ATP + L-Isoleucine + tRNA(Ile) => AMP + L-Isoleucyl-tRNA(Ile) + Diphosphate | cytoplasm | 6.1.1.5 | ileS | -
Leucyl-tRNA synthetase | ATP + L-Leucine + tRNA(Leu) => AMP + L-Leucyl-tRNA(Leu) + Diphosphate | cytoplasm | 6.1.1.4 | leuS | -
Lysyl-tRNA synthetase | ATP + L-Lysine + tRNA(Lys) => AMP + L-Lysine-tRNA (Lys) + Diphosphate | cytoplasm | 6.1.1.6 | lysU or lysS | -
Methionyl-tRNA synthetase | ATP + L-Methionine + tRNA(Met) => AMP + L-Methionyl-tRNA (Met) + Diphosphate | cytoplasm | 6.1.1.10 | metG | -
Methionyl-tRNA formyltransferase | 10-Formyltetrahydrofolate + L-Methionyl-tRNA (Met) => N-Formylmethionyl-tRNA + H+ + 5,6,7,8-Tetrahydrofolate | cytoplasm | 2.1.2.9 | fmt | -
Phenylalanyl-tRNA synthetase | ATP + L-Phenylalanine + tRNA(Phe) => AMP + L-Phenylalanyl-tRNA(Phe) + Diphosphate | cytoplasm | 6.1.1.20 | pheT and pheS | -
Prolyl-tRNA synthetase | ATP + L-Proline + tRNA(Pro) => AMP + Diphosphate + L-Prolyl-tRNA(Pro) | cytoplasm | 6.1.1.15 | proS | -
Seryl-tRNA synthetase | ATP + L-Serine + tRNA(Ser) => AMP + Diphosphate + L-Seryl-tRNA(Ser) | cytoplasm | 6.1.1.11 | serS | -
Seryl-tRNA synthetase (selenocystein) | ATP + L-Serine + tRNA(SeCys) => AMP + Diphosphate + L-Seryl-tRNA(Sec) | cytoplasm | 6.1.1.11 | serS | -
selenocysteine synthase | Selenophosphate + L-Seryl-tRNA(Sec) => H+ + Phosphate + L-Selenocysteinyl-tRNA(Sec) | cytoplasm | 2.9.1.1 | selA | -
Threonyl-tRNA synthetase | ATP + L-Threonine + tRNA(Thr) => AMP + Diphosphate + L-Threonyl-tRNA(Thr) | cytoplasm | 6.1.1.3 | thrS | -
Tryptophanyl-tRNA synthetase | ATP + tRNA(Trp) + L-Tryptophan => AMP + Diphosphate + L-Tryptophanyl-tRNA(Trp) | cytoplasm | 6.1.1.2 | trpS | -
tyrosyl-tRNA synthetase | ATP + tRNA(Tyr) + L-Tyrosine => AMP + Diphosphate + L-Tyrosyl-tRNA(Tyr) | cytoplasm | 6.1.1.1 | tyrS | -
Valyl-tRNA synthetase | ATP + tRNA(Val) + L-Valine => AMP + Diphosphate + L-Valyl-tRNA(Val) | cytoplasm | 6.1.1.9 | valS | -